CP032419 (sDiegoMart/coralme): Citric Acid Cycle
Organism: an organism or community that the file does not name
7 reactions and 8 genes.
The model file names no subsystems; reactions are grouped by the subsystem or pathway that their identifiers have in BiGG, VMH, KEGG or MetaCyc, so a group may be only a fragment of its pathway.

1. Fumarase, EC 4.2.1.2
   H2O + Fumarate <-> L-Malate  (cytosol)
   Genes: G_PA14_53220 or G_PA14_56300

2. Malate dehydrogenase (ubiquinone 8 as acceptor), EC 1.1.5.4
   L-Malate + Ubiquinone-8 -> Oxaloacetate + Ubiquinol-8  (cytosol)
   Genes: G_PA14_61400

3. Citrate synthase, EC 2.3.3.1, 2.3.3.16, 2.3.3.3
   H2O + Acetyl-CoA + Oxaloacetate -> H+ + CoA + Citrate  (cytosol)
   Genes: G_PA14_44070

4. Aconitase (half-reaction A, Citrate hydro-lyase), EC 4.2.1.3, 4.2.1.99
   Citrate <-> H2O + Cis-Aconitate  (cytosol)
   Genes: G_PA14_41470 or G_PA14_44290

5. Aconitase (half-reaction B, Isocitrate hydro-lyase), EC 4.2.1.3, 4.2.1.99
   H2O + Cis-Aconitate <-> Isocitrate  (cytosol)
   Genes: G_PA14_41470 or G_PA14_44290

6. Isocitrate dehydrogenase (NADP), EC 1.1.1.42
   NADP+ + Isocitrate <-> NADPH + 2-Oxoglutarate + CO2  (cytosol)
   Genes: G_PA14_30190

7. Oxoglutarate dehydrogenase (dihydrolipoamide S-succinyltransferase), EC 2.3.1.61
   CoA + S Succinyldihydrolipoamide -> Succinyl-CoA + Dihydrolipoamide  (cytosol)
   Genes: G_PA14_44000